Pathway: Methane metabolism - Corynebacterium pseudotuberculosis I19
KEGG pathway cpx00680
Organism: Corynebacterium pseudotuberculosis I19 (Prokaryotes > Bacteria > Actinomycetota > Corynebacterium)
The steps and any description are KEGG's general ones. This genome's genes are matched to them by orthology.
Class: Metabolism > Energy metabolism

Methane is metabolized principally by methanotrophs and methanogens in the global carbon cycle. Methanotrophs consume methane as the only source of carbon, while methanogens produce methane as a metabolic byproduct. Methylotrophs, which are microorganisms that can obtain energy for growth by oxidizing one-carbon compounds, such as methanol and methane, are situated between methanotrophs and methanogens. Methanogens can obtain energy for growth by converting a limited number of substrates to methane under anaerobic conditions. Three types of methanogenic pathways are known: CO2 to methane, methanol to methane, and acetate to methane. Methanogens use 2-mercaptoethanesulfonate (CoM; coenzyme M) as the terminal methyl carrier in methanogenesis and have four enzymes for CoM biosynthesis. Coenzyme B-Coenzyme M heterodisulfide reductase (Hdr), requiring for the final reaction steps of methanogenic pathway, is divided into two types: cytoplasmic HdrABC in most methanogens and membrane-bound HdrED in Methanosarcina species. In methanotrophs and methyltrophs methane is oxidized to form formaldehyde, which is at the diverging point for further oxidation to CO2 for energy source and assimilation for biosynthesis. There are three pathways that convert formaldehyde to C2 or C3 compounds: serine pathway, ribulose monophosphate pathway, and xylulose monophosphate pathway. The first two pathways are found in prokaryotes and the third is found in yeast. As a special case of methylotrophs, various amines can be used as carbon sources in trimethylamine metabolism.

[Serine biosynthesis, glycerate-3P => serine (module M00020, complete in this genome)]
1) 3-Phospho-D-glycerate => 3-Phosphonooxypyruvate. 3-Phospho-D-glycerate + NAD+ <=> 3-Phosphonooxypyruvate + NADH + H+ (R01513, EC 1.1.1.95). Catalysed by D-3-phosphoglycerate dehydrogenase / 2-oxoglutarate reductase: CPI19_07020.
2) 3-Phosphonooxypyruvate => O-Phospho-L-serine. O-Phospho-L-serine + 2-Oxoglutarate <=> 3-Phosphonooxypyruvate + L-Glutamate (R04173, EC 2.6.1.52). Catalysed by phosphoserine aminotransferase: serC (CPI19_08475).
3) O-Phospho-L-serine => L-Serine. O-Phospho-L-serine + H2O <=> L-Serine + Orthophosphate (R00582, EC 3.1.3.3). Catalysed by phosphoserine phosphatase: serB (CPI19_03130).

[Formaldehyde assimilation, ribulose monophosphate pathway (module M00345, partly present)]
1) D-Ribulose 5-phosphate + Formaldehyde => D-arabino-Hex-3-ulose 6-phosphate. Reaction R05338. No gene is listed for this step.
2) D-arabino-Hex-3-ulose 6-phosphate => D-Fructose 6-phosphate. Reaction R05339. No gene is listed for this step.
3) D-Fructose 6-phosphate => D-Fructose 1,6-bisphosphate. ATP + D-Fructose 6-phosphate <=> ADP + D-Fructose 1,6-bisphosphate (R00756, EC 2.7.1.11). Catalysed by ATP-dependent phosphofructokinase / diphosphate-dependent phosphofructokinase: CPI19_07100.
4) D-Fructose 1,6-bisphosphate <=> D-Glyceraldehyde 3-phosphate. D-Fructose 1,6-bisphosphate <=> Glycerone phosphate + D-Glyceraldehyde 3-phosphate (R01068, EC 4.1.2.13). Catalysed by fructose-bisphosphate aldolase, class II: fbaA (CPI19_09420).

[Further reactions]
  Glycine => L-Serine. 5,10-Methylenetetrahydrofolate + Glycine + H2O <=> Tetrahydrofolate + L-Serine (R00945, EC 2.1.2.1). Catalysed by glycine hydroxymethyltransferase: CPI19_07860.
  2-Phospho-D-glycerate <=> Phosphoenolpyruvate. 2-Phospho-D-glycerate <=> Phosphoenolpyruvate + H2O (R00658, EC 4.2.1.11). Catalysed by enolase 1/2/3: CPI19_07935.
  Phosphoenolpyruvate => Oxaloacetate. Orthophosphate + Oxaloacetate <=> H2O + Phosphoenolpyruvate + CO2 (R00345, EC 4.1.1.31). Catalysed by phosphoenolpyruvate carboxylase: CPI19_05945.
  Oxaloacetate => (S)-Malate. (S)-Malate + NAD+ <=> Oxaloacetate + NADH + H+ (R00342, EC 1.1.1.37). Catalysed by malate dehydrogenase: CPI19_03490.
  Acetate <=> Acetyl phosphate. ATP + Acetate <=> ADP + Acetyl phosphate (R00315, EC 2.7.2.1). Catalysed by acetate kinase: CPI19_09280.
  Acetyl phosphate <=> Acetyl-CoA. Acetyl-CoA + Orthophosphate <=> CoA + Acetyl phosphate (R00230, EC 2.3.1.8). Catalysed by phosphate acetyltransferase: CPI19_09285.
  (2R)-3-Sulfolactate => 3-Sulfopyruvate. (2R)-3-Sulfolactate + NAD+ <=> 3-Sulfopyruvate + NADH + H+ (R07136, EC 1.1.1.37). Catalysed by malate dehydrogenase: CPI19_03490.
  D-Fructose 1,6-bisphosphate => D-Fructose 6-phosphate. D-Fructose 1,6-bisphosphate + H2O <=> D-Fructose 6-phosphate + Orthophosphate (R00762, EC 3.1.3.11). Catalysed by fructose-1,6-bisphosphatase II: glpX (CPI19_07810).
  L-Serine => 5,10-Methylenetetrahydromethanopterin. L-Serine + 5,6,7,8-Tetrahydromethanopterin <=> 5,10-Methylenetetrahydromethanopterin + Glycine + H2O (R09099, EC 2.1.2.1). Catalysed by glycine hydroxymethyltransferase: CPI19_07860.
  2-Phospho-D-glycerate <=> 3-Phospho-D-glycerate (R01518, EC 5.4.2.11). Catalysed by 2,3-bisphosphoglycerate-dependent phosphoglycerate mutase: CPI19_01325.

[Compounds on the reference map, across all species]
CO2; Pyruvate; Acetyl-CoA; Acetate; Oxaloacetate; Glycine; Glyoxylate; Formate; L-Serine; Formaldehyde; Phosphoenolpyruvate; L-Tyrosine; D-Fructose 6-phosphate; Tetrahydrofolate; Glycerone phosphate; D-Glyceraldehyde 3-phosphate; Methanol; 5,10-Methylenetetrahydrofolate; (S)-Malate; Hydroxypyruvate; Glycerone; 3-Phospho-D-glycerate; D-Ribulose 5-phosphate; Methylamine; Acetyl phosphate; D-Xylulose 5-phosphate; CO; D-Glycerate; 2-Oxoadipate; D-Fructose 1,6-bisphosphate; Tyramine; Dimethylamine; Trimethylamine; Sulfoacetaldehyde; 2-Phospho-D-glycerate; Methanofuran; Coenzyme F420; Formylmethanofuran; O-Phospho-L-serine; S-Formylglutathione; N-Methyl-L-glutamate; Reduced coenzyme F420; Trimethylamine N-oxide; 5,6,7,8-Tetrahydromethanopterin; 5-Formyl-5,6,7,8-tetrahydromethanopterin; Methane; 3-Phosphonooxypyruvate; Coenzyme M; 2-(Methylthio)ethanesulfonate; 5,10-Methenyltetrahydromethanopterin; L-Malyl-CoA; 5,10-Methylenetetrahydromethanopterin; 5-Methyl-5,6,7,8-tetrahydromethanopterin; Coenzyme B; 5-Amino-6-(1-D-ribitylamino)uracil; Coenzyme M 7-mercaptoheptanoylthreonine-phosphate heterodisulfide; 3-Sulfopyruvate; D-arabino-Hex-3-ulose 6-phosphate; (2R)-O-Phospho-3-sulfolactate; (2R)-3-Sulfolactate; S-(Hydroxymethyl)glutathione; (R)-(Homo)2-citrate; 2-Oxopimelate; 2-Oxosuberate; 7-Oxoheptanoic acid; 7-Mercaptoheptanoic acid; 7-Mercaptoheptanoylthreonine; (-)-threo-Iso(homo)2-citrate; (R)-(Homo)3-citrate; (-)-threo-Iso(homo)3-citrate; 5-Methyl-H4SPT; Tetrahydrosarcinapterin; Coenzyme F420-3; Coenzyme F420-1; Coenzyme F420-0; 7,8-Didemethyl-8-hydroxy-5-deazariboflavin; (2S)-Lactyl-2-diphospho-5'-guanosine; (2S)-2-Phospholactate; cis-(Homo)2-aconitate; cis-(Homo)3-aconitate; gamma-Glutamyltyramine; (5-Formylfuran-3-yl)methyl phosphate; [5-(Aminomethyl)furan-3-yl]methyl phosphate; [5-(Aminomethyl)furan-3-yl]methyl diphosphate; (4-{4-[2-(gamma-L-Glutamylamino)ethyl]phenoxymethyl}furan-2-yl)methanamine; 5-Amino-5-(4-hydroxybenzyl)-6-(D-ribitylimino)-5,6-dihydrouracil; Dehydro coenzyme F420-0; Enolpyruvoyl-2-diphospho-5'-guanosine

[Modules complete in this genome]
  Serine biosynthesis, glycerate-3P => serine (M00020)

[Related pathways]
  Glycolysis / Gluconeogenesis; Pentose phosphate pathway; Glycine, serine and threonine metabolism; Lysine biosynthesis; Glyoxylate and dicarboxylate metabolism; Other carbon fixation pathways; Riboflavin metabolism; Folate biosynthesis; Nitrogen metabolism; Sulfur metabolism
